metacyc:L-histidine biosynthesis in Escherichia coli K-12
Subsystem of Escherichia coli str. K-12 substr. MG1655 (brsynth/rpExtractSink), a genome-scale metabolic model of Escherichia coli K-12. It holds 8 reactions and 7 genes.
The model file names no subsystems; reactions are grouped by the subsystem or pathway that their identifiers have in BiGG, VMH, KEGG or MetaCyc, so a group may be only a fragment of its pathway.

- ATP + 5-phospho-alpha-D-ribose 1-diphosphate -> diphosphate + 1-(5-phospho-beta-D-ribosyl)-ATP in the cytoplasm. R11895B3D (EC 2.4.2.17), encoded by HIS1_ECOLI.
- 1-(5-phospho-beta-D-ribosyl)-ATP + H2O -> H(+) + diphosphate + 1-(5-phospho-beta-D-ribosyl)-5'-AMP in the cytoplasm. R555233E0 (EC 3.6.1.31), encoded by HIS2_ECOLI.
- 1-(5-phospho-beta-D-ribosyl)-5'-AMP + H2O -> 1-(5-phospho-beta-D-ribosyl)-5-[(5-phospho-beta-D-ribosylamino)methylideneamino]imidazole-4-carboxamide in the cytoplasm. R2A242E9B (EC 3.5.4.19), encoded by HIS2_ECOLI.
- 1-(5-phospho-beta-D-ribosyl)-5-[(5-phospho-beta-D-ribosylamino)methylideneamino]imidazole-4-carboxamide <-> 5-[(5-phospho-1-deoxy-D-ribulos-1-ylimino)methylamino]-1-(5-phospho-beta-D-ribosyl)imidazole-4-carboxamide in the cytoplasm. R23B5E05B (EC 5.3.1.16), encoded by HIS4_ECOLI.
- 5-[(5-phospho-1-deoxy-D-ribulos-1-ylimino)methylamino]-1-(5-phospho-beta-D-ribosyl)imidazole-4-carboxamide + L-glutamine -> H(+) + D-erythro-1-(imidazol-4-yl)glycerol 3-phosphate + 5-amino-1-(5-phospho-D-ribosyl)imidazole-4-carboxamide + L-glutamate in the cytoplasm. R5B92E7BD (EC 2.4.2.-, 4.1.3.-), encoded by HIS5_ECOLI and HIS6_ECOLI.
- D-erythro-1-(imidazol-4-yl)glycerol 3-phosphate -> 3-(imidazol-4-yl)-2-oxopropyl phosphate + H2O in the cytoplasm. R95E42B97 (EC 4.2.1.19), encoded by HIS7_ECOLI.
- 3-(imidazol-4-yl)-2-oxopropyl phosphate + L-glutamate -> L-histidinol phosphate + 2-oxoglutarate in the cytoplasm. RD462190A (EC 2.6.1.9), encoded by HIS8_ECOLI.
- L-histidinol phosphate + H2O -> L-histidinol + phosphate in the cytoplasm. RF3AF94EC (EC 3.1.3.15), encoded by HIS7_ECOLI.